Pathway: Biosynthesis of various siderophores - Acinetobacter baumannii TYTH-1
KEGG pathway abh00975
Organism: Acinetobacter baumannii TYTH-1 (Prokaryotes > Bacteria > other Gammaproteobacteria > Acinetobacter)
The steps and any description are KEGG's general ones. This genome's genes are matched to them by orthology.
Class: Metabolism > Biosynthesis of other secondary metabolites

## Reactions
2-[(2-Aminoethylcarbamoyl)methyl]-2-hydroxybutanedioate => 2-[(L-Alanin-3-ylcarbamoyl)methyl]-3-(2-aminoethylcarbamoyl)-2-hydroxypropanoate. ATP + 2-[(2-Aminoethylcarbamoyl)methyl]-2-hydroxybutanedioate + L-2,3-Diaminopropanoate <=> AMP + Diphosphate + 2-[(L-Alanin-3-ylcarbamoyl)methyl]-3-(2-aminoethylcarbamoyl)-2-hydroxypropanoate (R12311, EC 6.3.2.55). Catalysed by 2-[(L-alanin-3-ylcarbamoyl)methyl]-3-(2-aminoethylcarbamoyl)-2-hydroxypropanoate/diaminobutyryl-citryl-ethanolamine synthase: M3Q_2027.
Links L-Aspartate 4-semialdehyde and L-2,4-Diaminobutanoate. L-Glutamate + L-Aspartate 4-semialdehyde <=> 2-Oxoglutarate + L-2,4-Diaminobutanoate (R06977, EC 2.6.1.76). Catalysed by diaminobutyrate-2-oxoglutarate transaminase: M3Q_2965.
Links L-2,4-Diaminobutanoate and 1,3-Diaminopropane. L-2,4-Diaminobutanoate <=> 1,3-Diaminopropane + CO2 (R07650, EC 4.1.1.86). Catalysed by L-2,4-diaminobutyrate decarboxylase: M3Q_2964.
Cadaverine + FADH2 + Oxygen <=> N-Hydroxycadaverine + FAD + H2O (R13598, EC 1.14.13.-). Catalysed by putrescine/cadaverine/1,3-diaminopropane N-hydroxylase: M3Q_2025, M3Q_2847.

## Other genes on the map
M3Q_2028: siderophore synthetase component [K23375; EC 6.3.2.56, 6.3.2.-]
